A KEGG organism pathway
Organism: Nocardioides sp. L-11A (Prokaryotes > Bacteria > Actinomycetota > Nocardioides) (part 5 of 8)
Genes are placed on KEGG's reference pathway by orthology. The organism may not use every step.

Further reactions:
Hexanoyl-[acp] + Malonyl-[acyl-carrier protein] <=> 3-Oxooctanoyl-[acp]. Hexanoyl-[acp] + Malonyl-[acyl-carrier protein] <=> 3-Oxooctanoyl-[acp] + CO2 + Acyl-carrier protein (R04957, EC 2.3.1.179). Catalysed by 3-oxoacyl-[acyl-carrier-protein] synthase II: QJ852_11335, QJ852_23380.
3-Oxooctanoyl-[acp] <=> (3R)-3-Hydroxyoctanoyl-[acyl-carrier protein]. (3R)-3-Hydroxyoctanoyl-[acyl-carrier protein] + NADP+ <=> 3-Oxooctanoyl-[acp] + NADPH + H+ (R04536, EC 1.1.1.100). Catalysed by 3-oxoacyl-[acyl-carrier protein] reductase: fabG, QJ852_04620, QJ852_07685, QJ852_11690, QJ852_13595, QJ852_13630, QJ852_15360, QJ852_15640, QJ852_18110, QJ852_19940, QJ852_21490, QJ852_21515, QJ852_24770, QJ852_26490.
Octanoyl-[acp] + Malonyl-[acyl-carrier protein] <=> 3-Oxodecanoyl-[acp]. Octanoyl-[acp] + Malonyl-[acyl-carrier protein] <=> 3-Oxodecanoyl-[acp] + CO2 + Acyl-carrier protein (R04960, EC 2.3.1.179). Catalysed by 3-oxoacyl-[acyl-carrier-protein] synthase II: QJ852_11335, QJ852_23380.
3-Oxodecanoyl-[acp] <=> (3R)-3-Hydroxydecanoyl-[acyl-carrier protein]. (3R)-3-Hydroxydecanoyl-[acyl-carrier protein] + NADP+ <=> 3-Oxodecanoyl-[acp] + NADPH (R04534, EC 1.1.1.100). Catalysed by 3-oxoacyl-[acyl-carrier protein] reductase: fabG, QJ852_04620, QJ852_07685, QJ852_11690, QJ852_13595, QJ852_13630, QJ852_15360, QJ852_15640, QJ852_18110, QJ852_19940, QJ852_21490, QJ852_21515, QJ852_24770, QJ852_26490.
Decanoyl-[acp] + Malonyl-[acyl-carrier protein] <=> 3-Oxododecanoyl-[acp]. Decanoyl-[acp] + Malonyl-[acyl-carrier protein] <=> 3-Oxododecanoyl-[acp] + CO2 + Acyl-carrier protein (R04963, EC 2.3.1.179). Catalysed by 3-oxoacyl-[acyl-carrier-protein] synthase II: QJ852_11335, QJ852_23380.
3-Oxododecanoyl-[acp] <=> (3R)-3-Hydroxydodecanoyl-[acyl-carrier protein]. (3R)-3-Hydroxydodecanoyl-[acyl-carrier protein] + NADP+ <=> 3-Oxododecanoyl-[acp] + NADPH + H+ (R04964, EC 1.1.1.100). Catalysed by 3-oxoacyl-[acyl-carrier protein] reductase: fabG, QJ852_04620, QJ852_07685, QJ852_11690, QJ852_13595, QJ852_13630, QJ852_15360, QJ852_15640, QJ852_18110, QJ852_19940, QJ852_21490, QJ852_21515, QJ852_24770, QJ852_26490.
Dodecanoyl-[acyl-carrier protein] + Malonyl-[acyl-carrier protein] <=> 3-Oxotetradecanoyl-[acp]. Dodecanoyl-[acyl-carrier protein] + Malonyl-[acyl-carrier protein] <=> 3-Oxotetradecanoyl-[acp] + CO2 + Acyl-carrier protein (R04726, EC 2.3.1.179). Catalysed by 3-oxoacyl-[acyl-carrier-protein] synthase II: QJ852_11335, QJ852_23380.
3-Oxotetradecanoyl-[acp] <=> (3R)-3-Hydroxytetradecanoyl-[acyl-carrier protein]. (3R)-3-Hydroxytetradecanoyl-[acyl-carrier protein] + NADP+ <=> 3-Oxotetradecanoyl-[acp] + NADPH + H+ (R04566, EC 1.1.1.100). Catalysed by 3-oxoacyl-[acyl-carrier protein] reductase: fabG, QJ852_04620, QJ852_07685, QJ852_11690, QJ852_13595, QJ852_13630, QJ852_15360, QJ852_15640, QJ852_18110, QJ852_19940, QJ852_21490, QJ852_21515, QJ852_24770, QJ852_26490.
Tetradecanoyl-[acp] + Malonyl-[acyl-carrier protein] <=> 3-Oxohexadecanoyl-[acp]. Tetradecanoyl-[acp] + Malonyl-[acyl-carrier protein] <=> 3-Oxohexadecanoyl-[acp] + CO2 + Acyl-carrier protein (R04968, EC 2.3.1.179). Catalysed by 3-oxoacyl-[acyl-carrier-protein] synthase II: QJ852_11335, QJ852_23380.
3-Oxohexadecanoyl-[acp] <=> (3R)-3-Hydroxypalmitoyl-[acyl-carrier protein]. (3R)-3-Hydroxypalmitoyl-[acyl-carrier protein] + NADP+ <=> 3-Oxohexadecanoyl-[acp] + NADPH + H+ (R04543, EC 1.1.1.100). Catalysed by 3-oxoacyl-[acyl-carrier protein] reductase: fabG, QJ852_04620, QJ852_07685, QJ852_11690, QJ852_13595, QJ852_13630, QJ852_15360, QJ852_15640, QJ852_18110, QJ852_19940, QJ852_21490, QJ852_21515, QJ852_24770, QJ852_26490.
(25R)-3alpha,7alpha,12alpha-Trihydroxy-5beta-cholestan-26-oyl-CoA <=> (25S)-3alpha,7alpha,12alpha-Trihydroxy-5beta-cholestan-26-oyl-CoA (R08734, EC 5.1.99.4). Catalysed by alpha-methylacyl-CoA racemase: QJ852_00780, QJ852_23420.
(25R)-3alpha,7alpha-Dihydroxy-5beta-cholestanoyl-CoA <=> (25S)-3alpha,7alpha-Dihydroxy-5beta-cholestanoyl-CoA (R08739, EC 5.1.99.4). Catalysed by alpha-methylacyl-CoA racemase: QJ852_00780, QJ852_23420.
Obtusifoliol <=> 4alpha-Methyl-5alpha-ergosta-8,14,24(28)-trien-3beta-ol. Obtusifoliol + 3 [Reduced NADPH---hemoprotein reductase] + 3 Oxygen <=> 4alpha-Methyl-5alpha-ergosta-8,14,24(28)-trien-3beta-ol + Formate + 3 [Oxidized NADPH---hemoprotein reductase] + 4 H2O (R05731, EC 1.14.14.154). Catalysed by sterol 14alpha-demethylase: QJ852_22465.
3-Hydroxypropionyl-CoA <=> Propenoyl-CoA. 3-Hydroxypropionyl-CoA <=> Propenoyl-CoA + H2O (R03045, EC 4.2.1.17). Catalysed by enoyl-CoA hydratase: QJ852_10380, QJ852_18405, QJ852_21510; 3-hydroxyacyl-CoA dehydrogenase / enoyl-CoA hydratase / 3-hydroxybutyryl-CoA epimerase: QJ852_00805.
(3S)-Citramalyl-CoA <=> Acetyl-CoA + Pyruvate (R00237, EC 4.1.3.25). Catalysed by malyl-CoA/(S)-citramalyl-CoA lyase: QJ852_03600.
Lanosterol <=> 4,4-Dimethyl-5alpha-cholesta-8,14,24-trien-3beta-ol. Lanosterol + 3 [Reduced NADPH---hemoprotein reductase] + 3 Oxygen <=> 4,4-Dimethyl-5alpha-cholesta-8,14,24-trien-3beta-ol + Formate + 3 [Oxidized NADPH---hemoprotein reductase] + 4 H2O (R05640, EC 1.14.14.154). Catalysed by sterol 14alpha-demethylase: QJ852_22465.
Long-chain trans-2-enoyl-[acyl-carrier protein] => Long-chain acyl-[acyl-carrier protein]. Long-chain acyl-[acyl-carrier protein] + NAD+ <=> Long-chain trans-2-enoyl-[acyl-carrier protein] + NADH + H+ (R13261, EC 1.3.1.118). Catalysed by meromycolic acid enoyl-[acyl-carrier protein] reductase: fabI (QJ852_13635).
Very-long-chain trans-2-enoyl-[acyl-carrier protein] => Very-long-chain acyl-[acyl-carrier protein]. Very-long-chain acyl-[acyl-carrier protein] + NAD+ <=> Very-long-chain trans-2-enoyl-[acyl-carrier protein] + NADH + H+ (R13265, EC 1.3.1.118). Catalysed by meromycolic acid enoyl-[acyl-carrier protein] reductase: fabI.
Ultra-long-chain mono-unsaturated trans-2-enoyl-[acyl-carrier protein] <=> Ultra-long-chain mono-unsaturated acyl-[acyl-carrier protein]. Ultra-long-chain mono-unsaturated acyl-[acyl-carrier protein] + NAD+ <=> Ultra-long-chain mono-unsaturated trans-2-enoyl-[acyl-carrier protein] + NADH + H+ (R13269, EC 1.3.1.118). Catalysed by meromycolic acid enoyl-[acyl-carrier protein] reductase: fabI.
Ultra-long-chain di-unsaturated trans-2-enoyl-[acyl-carrier protein] <=> Ultra-long-chain di-unsaturated acyl-[acyl-carrier protein]. Ultra-long-chain di-unsaturated acyl-[acyl-carrier protein] + NAD+ <=> Ultra-long-chain di-unsaturated trans-2-enoyl-[acyl-carrier protein] + NADH + H+ (R13273, EC 1.3.1.118). Catalysed by meromycolic acid enoyl-[acyl-carrier protein] reductase: fabI.
OPC8-CoA <=> trans-2-Enoyl-OPC8-CoA. OPC8-CoA + FAD <=> trans-2-Enoyl-OPC8-CoA + FADH2 (R07888, EC 1.3.3.6). Catalysed by acyl-CoA oxidase: QJ852_24185.
3-Oxo-OPC8-CoA <=> OPC6-CoA. OPC6-CoA + Acetyl-CoA <=> CoA + 3-Oxo-OPC8-CoA (R07891, EC 2.3.1.16). Catalysed by acetyl-CoA acyltransferase: QJ852_00540, QJ852_00670, QJ852_05010, QJ852_13120, QJ852_14450.
OPC6-CoA <=> trans-2-Enoyl-OPC6-CoA. OPC6-CoA + FAD <=> trans-2-Enoyl-OPC6-CoA + FADH2 (R07892, EC 1.3.3.6). Catalysed by acyl-CoA oxidase: QJ852_24185.
3-Oxo-OPC6-CoA <=> OPC4-CoA. OPC4-CoA + Acetyl-CoA <=> CoA + 3-Oxo-OPC6-CoA (R07895, EC 2.3.1.16). Catalysed by acetyl-CoA acyltransferase: QJ852_00540, QJ852_00670, QJ852_05010, QJ852_13120, QJ852_14450.
OPC4-CoA <=> trans-2-Enoyl-OPC4-CoA. OPC4-CoA + FAD <=> trans-2-Enoyl-OPC4-CoA + FADH2 (R07896, EC 1.3.3.6). Catalysed by acyl-CoA oxidase: QJ852_24185.
3-Oxo-OPC4-CoA <=> (+)-7-Isojasmonic acid CoA. (+)-7-Isojasmonic acid CoA + Acetyl-CoA <=> CoA + 3-Oxo-OPC4-CoA (R07899, EC 2.3.1.16). Catalysed by acetyl-CoA acyltransferase: QJ852_00540, QJ852_00670, QJ852_05010, QJ852_13120, QJ852_14450.
2-Oxoglutarate <=> L-Glutamate. L-Glutamate + NADP+ + H2O <=> 2-Oxoglutarate + Ammonia + NADPH + H+ (R00248, EC 1.4.1.13, 1.4.1.3, 1.4.1.4). Catalysed by glutamate dehydrogenase (NAD(P)+): QJ852_15625, QJ852_21650, QJ852_21895; glutamate dehydrogenase (NADP+): gdhA (QJ852_01430); glutamate synthase (NADPH) large chain: gltB (QJ852_15820); glutamate synthase (NADPH) small chain: QJ852_15815.
D-Erythrose 4-phosphate + Glycerone phosphate <=> Sedoheptulose 1,7-bisphosphate. Sedoheptulose 1,7-bisphosphate <=> Glycerone phosphate + D-Erythrose 4-phosphate (R01829, EC 4.1.2.13). Catalysed by fructose-bisphosphate aldolase, class II: fbaA.
5'-Methylthioadenosine <=> 5-Methylthio-D-ribose. 5'-Methylthioadenosine + H2O <=> Adenine + 5-Methylthio-D-ribose (R01401, EC 3.2.2.9). Catalysed by adenosylhomocysteine nucleosidase: QJ852_13770.
5'-Methylthioadenosine <=> S-Methyl-5-thio-D-ribose 1-phosphate. 5'-Methylthioadenosine + Orthophosphate <=> Adenine + S-Methyl-5-thio-D-ribose 1-phosphate (R01402, EC 2.4.2.28). Catalysed by purine-nucleoside/S-methyl-5'-thioadenosine phosphorylase / adenosine deaminase: QJ852_16000.
Cobalt-sirohydrochlorin <=> Cobalt-factor III. Cobalt-sirohydrochlorin + S-Adenosyl-L-methionine <=> Cobalt-factor III + S-Adenosyl-L-homocysteine (R05808, EC 2.1.1.151). Catalysed by precorrin-2 C20-methyltransferase / precorrin-3B C17-methyltransferase: cobJ.
Cobalt-precorrin 4 <=> Cobalt-precorrin 5A. Cobalt-precorrin 4 + S-Adenosyl-L-methionine <=> Cobalt-precorrin 5A + S-Adenosyl-L-homocysteine (R05810, EC 2.1.1.271). Catalysed by precorrin-4/cobalt-precorrin-4 C11-methyltransferase: QJ852_11580.
Cobalt-precorrin 6 <=> Cobalt-dihydro-precorrin 6. Cobalt-precorrin 6 + NADH + H+ <=> Cobalt-dihydro-precorrin 6 + NAD+ (R05812, EC 1.3.1.106). Catalysed by precorrin-6A/cobalt-precorrin-6A reductase: QJ852_11475.
Cobalt-dihydro-precorrin 6 <=> Cobalt-precorrin 7. Cobalt-dihydro-precorrin 6 + S-Adenosyl-L-methionine <=> Cobalt-precorrin 7 + S-Adenosyl-L-homocysteine + CO2 (R07774, EC 2.1.1.196). Catalysed by precorrin-6B C5,15-methyltransferase / cobalt-precorrin-6B C5,C15-methyltransferase: cbiE.
Cobalt-precorrin 7 <=> Cobalt-precorrin 8. Cobalt-precorrin 7 + S-Adenosyl-L-methionine <=> Cobalt-precorrin 8 + S-Adenosyl-L-homocysteine (R07775, EC 2.1.1.289). Catalysed by precorrin-6B C5,15-methyltransferase / cobalt-precorrin-6B C5,C15-methyltransferase: cbiE.
Cobalt-precorrin 8 <=> Cobyrinate (R05814, EC 5.4.99.60). Catalysed by precorrin-8X/cobalt-precorrin-8 methylmutase: QJ852_11595.
Cobyrinate <=> Cob(II)yrinate a,c diamide. Cobyrinate + 2 L-Glutamine + 2 ATP + 2 H2O <=> Cob(II)yrinate a,c diamide + 2 L-Glutamate + 2 ADP + 2 Orthophosphate (R05815, EC 6.3.5.11). Catalysed by cobyrinic acid a,c-diamide synthase: QJ852_11560.
Chorismate <=> 2-Amino-2-deoxyisochorismate. 2-Amino-2-deoxyisochorismate + L-Glutamate <=> Chorismate + L-Glutamine (R08956, EC 2.6.1.86). Catalysed by 2-amino-4-deoxychorismate synthase: QJ852_01220.
Dolichyl phosphate D-mannose + [Protein]-L-serine <=> (Man)1 (Ser/Thr)1. Dolichyl phosphate D-mannose + [Protein]-L-serine <=> Dolichyl phosphate + G13027 (R07620, EC 2.4.1.109). Catalysed by dolichyl-phosphate-mannose-protein mannosyltransferase: QJ852_05480.
CTP + D-Ribitol 5-phosphate <=> CDP-ribitol. CTP + D-Ribitol 5-phosphate <=> Diphosphate + CDP-ribitol (R02921, EC 2.7.7.40). Catalysed by ribitol-5-phosphate 2-dehydrogenase (NADP+) / D-ribitol-5-phosphate cytidylyltransferase: QJ852_24065.
L-Lysine <=> D-Lysine (R00460, EC 5.1.1.10). Catalysed by amino-acid racemase: QJ852_21820.
D-Glycerate <=> 2-Phospho-D-glycerate. D-Glycerate + ATP <=> 2-Phospho-D-glycerate + ADP (R08572, EC 2.7.1.165). Catalysed by glycerate 2-kinase: QJ852_16495.
2-Phosphoglycolate <=> Glycolate. 2-Phosphoglycolate + H2O <=> Glycolate + Orthophosphate (R01334, EC 3.1.3.18). Catalysed by phosphoglycolate phosphatase: QJ852_13215.
Glycolate + Oxygen <=> Glyoxylate + Hydrogen peroxide (R00475, EC 1.1.3.15). Catalysed by glycolate dehydrogenase FAD-linked subunit: QJ852_11210.
Malonyl-[acp] methyl ester <=> 3-Ketoglutaryl-[acp] methyl ester. Malonyl-[acp] methyl ester + Malonyl-[acyl-carrier protein] <=> 3-Ketoglutaryl-[acp] methyl ester + CO2 + Acyl-carrier protein (R10115, EC 2.3.1.179). Catalysed by 3-oxoacyl-[acyl-carrier-protein] synthase II: QJ852_11335, QJ852_23380.
3-Ketoglutaryl-[acp] methyl ester <=> 3-Hydroxyglutaryl-[acp] methyl ester. 3-Ketoglutaryl-[acp] methyl ester + NADPH + H+ <=> 3-Hydroxyglutaryl-[acp] methyl ester + NADP+ (R10116, EC 1.1.1.100). Catalysed by 3-oxoacyl-[acyl-carrier protein] reductase: fabG, QJ852_04620, QJ852_07685, QJ852_11690, QJ852_13595, QJ852_13630, QJ852_15360, QJ852_15640, QJ852_18110, QJ852_19940, QJ852_21490, QJ852_21515, QJ852_24770, QJ852_26490.
Glutaryl-[acp] methyl ester <=> 3-Ketopimeloyl-[acp] methyl ester. Glutaryl-[acp] methyl ester + Malonyl-[acyl-carrier protein] <=> 3-Ketopimeloyl-[acp] methyl ester + CO2 + Acyl-carrier protein (R10119, EC 2.3.1.179). Catalysed by 3-oxoacyl-[acyl-carrier-protein] synthase II: QJ852_11335, QJ852_23380.
3-Ketopimeloyl-[acp] methyl ester <=> 3-Hydroxypimeloyl-[acp] methyl ester. 3-Ketopimeloyl-[acp] methyl ester + NADPH + H+ <=> 3-Hydroxypimeloyl-[acp] methyl ester + NADP+ (R10120, EC 1.1.1.100). Catalysed by 3-oxoacyl-[acyl-carrier protein] reductase: fabG, QJ852_04620, QJ852_07685, QJ852_11690, QJ852_13595, QJ852_13630, QJ852_15360, QJ852_15640, QJ852_18110, QJ852_19940, QJ852_21490, QJ852_21515, QJ852_24770, QJ852_26490.
Uridine <=> alpha-D-Ribose 1-phosphate. Uridine + Orthophosphate <=> Uracil + alpha-D-Ribose 1-phosphate (R01876, EC 2.4.2.2). Catalysed by purine/pyrimidine-nucleoside phosphorylase: QJ852_05785.
D-Ribulose 1-phosphate <=> Glycerone phosphate. D-Ribulose 1-phosphate <=> Glycerone phosphate + Glycolaldehyde (R12696, EC 4.1.2.17). Catalysed by L-fuculose-phosphate aldolase: QJ852_01155.
2-Methoxy-6-all-trans-polyprenyl-1,4-benzoquinol <=> 5-Methoxy-2-methyl-3-(all-trans-polyprenyl)benzene-1,4-diol. S-Adenosyl-L-methionine + 2-Methoxy-6-all-trans-polyprenyl-1,4-benzoquinol <=> S-Adenosyl-L-homocysteine + 5-Methoxy-2-methyl-3-(all-trans-polyprenyl)benzene-1,4-diol (R09737, EC 2.1.1.201). Catalysed by demethylmenaquinone methyltransferase / 2-methoxy-6-polyprenyl-1,4-benzoquinol methylase: QJ852_23710.
UDP-glucose <=> UDP-glucuronate. UDP-glucose + H2O + 2 NAD+ <=> UDP-glucuronate + 2 NADH + 2 H+ (R00286, EC 1.1.1.22). Catalysed by UDPglucose 6-dehydrogenase: QJ852_04720.
4-Methylbenzyl alcohol <=> p-Tolualdehyde. 4-Methylbenzyl alcohol + NAD+ <=> p-Tolualdehyde + NADH + H+ (R05282, EC 1.1.1.90). Catalysed by aryl-alcohol dehydrogenase: QJ852_16485.
2-Methylbenzyl alcohol <=> 2-Methylbenzaldehyde. 2-Methylbenzyl alcohol + NAD+ <=> 2-Methylbenzaldehyde + NADH + H+ (R05348, EC 1.1.1.90). Catalysed by aryl-alcohol dehydrogenase: QJ852_16485.
3-Methylbenzyl alcohol <=> 3-Methylbenzaldehyde. 3-Methylbenzyl alcohol + NAD+ <=> 3-Methylbenzaldehyde + NADH + H+ (R05347, EC 1.1.1.90). Catalysed by aryl-alcohol dehydrogenase: QJ852_16485.
GDP-mannose <=> GDP-L-galactose (R00889, EC 5.1.3.18). Catalysed by GDP-D-mannose 3', 5'-epimerase: QJ852_04440.
Oxaloacetate <=> L-Aspartate. L-Aspartate + 2-Oxoglutarate <=> Oxaloacetate + L-Glutamate (R00355, EC 2.6.1.1). Catalysed by aspartate aminotransferase: QJ852_21760.
Pyruvate <=> L-Alanine. L-Alanine + 2-Oxoglutarate <=> Pyruvate + L-Glutamate (R00258, EC 2.6.1.2). Catalysed by alanine-synthesizing transaminase: QJ852_27190.
5,10-Methylenetetrahydromethanopterin <=> 5-Methyl-5,6,7,8-tetrahydromethanopterin. 5,10-Methylenetetrahydromethanopterin + Reduced coenzyme F420 <=> 5-Methyl-5,6,7,8-tetrahydromethanopterin + Coenzyme F420 (R04464, EC 1.5.98.2). Catalysed by 5,10-methylenetetrahydromethanopterin reductase: QJ852_01745, QJ852_01820, QJ852_03535, QJ852_06915, QJ852_20170.
(6Z,9Z,12Z,15Z,18Z,21Z)-Tetracosahexaenoyl-CoA => (2E,6Z,9Z,12Z,15Z,18Z,21Z)-Tetracosaheptaenoyl-CoA. (6Z,9Z,12Z,15Z,18Z,21Z)-Tetracosahexaenoyl-CoA + Oxygen <=> (2E,6Z,9Z,12Z,15Z,18Z,21Z)-Tetracosaheptaenoyl-CoA + Hydrogen peroxide (R07934, EC 1.3.3.6). Catalysed by acyl-CoA oxidase: QJ852_24185.
(6Z,9Z,12Z,15Z,18Z)-Tetracosapentaenoyl-CoA => (2E,6Z,9Z,12Z,15Z,18Z)-Tetracosahexaenoyl-CoA. (6Z,9Z,12Z,15Z,18Z)-Tetracosapentaenoyl-CoA + Oxygen <=> (2E,6Z,9Z,12Z,15Z,18Z)-Tetracosahexaenoyl-CoA + Hydrogen peroxide (R07950, EC 1.3.3.6). Catalysed by acyl-CoA oxidase: QJ852_24185.
N-Acetyl-L-citrulline <=> L-Citrulline. N-Acetyl-L-citrulline + H2O <=> Acetate + L-Citrulline (R09107, EC 3.5.1.16). Catalysed by acetylornithine deacetylase: QJ852_03150, QJ852_03510, QJ852_04625, QJ852_13410.
Anthraniloyl-CoA <=> 2-Methylquinolin-4-ol. Anthraniloyl-CoA + 2 Malonyl-CoA <=> 2-Methylquinolin-4-ol + 3 CO2 + 3 CoA (R12049, EC 2.3.1.-). Catalysed by acyl carrier protein: QJ852_11340.
Indoleglycerol phosphate <=> Indole. Indoleglycerol phosphate <=> Indole + D-Glyceraldehyde 3-phosphate (R02340, EC 4.2.1.20). Catalysed by tryptophan synthase alpha chain: trpA; tryptophan synthase beta chain: trpB; tryptophan synthase beta chain: QJ852_21325.
Acetate <=> Acetyl-CoA. ATP + Acetate + CoA <=> AMP + Diphosphate + Acetyl-CoA (R00235, EC 6.2.1.1). Catalysed by acetyl-CoA synthetase: acs (QJ852_01285), QJ852_03010, acs (QJ852_22045).
D-Glucose 1-phosphate <=> UDP-glucose. UTP + D-Glucose 1-phosphate <=> Diphosphate + UDP-glucose (R00289, EC 2.7.7.9). Catalysed by UTP--glucose-1-phosphate uridylyltransferase: QJ852_22285.
5,10-Methylenetetrahydrofolate <=> 5-Methyltetrahydrofolate. 5-Methyltetrahydrofolate + NAD+ <=> 5,10-Methylenetetrahydrofolate + NADH + H+ (R07168, EC 1.5.1.54). Catalysed by methylenetetrahydrofolate reductase (NADH): metF (QJ852_16130).
2-Oxo-3-hydroxy-4-phosphobutanoate <=> O-Phospho-4-hydroxy-L-threonine. O-Phospho-4-hydroxy-L-threonine + 2-Oxoglutarate <=> 2-Oxo-3-hydroxy-4-phosphobutanoate + L-Glutamate (R05085, EC 2.6.1.52). Catalysed by phosphoserine aminotransferase: serC.
Pyridoxine phosphate <=> Pyridoxal phosphate. Pyridoxine phosphate + Oxygen <=> Hydrogen peroxide + Pyridoxal phosphate (R00278, EC 1.4.3.5). Catalysed by pyridoxamine 5'-phosphate oxidase: pdxH (QJ852_22630).
6-Hydroxypseudooxynicotine <=> 2,6-Dihydroxypseudooxynicotine. 6-Hydroxypseudooxynicotine + Acceptor + H2O <=> 2,6-Dihydroxypseudooxynicotine + Reduced acceptor (R07514, EC 1.5.99.14). Catalysed by 6-hydroxypseudooxynicotine dehydrogenase subunit gamma: QJ852_27085.
Thiamin monophosphate <=> Thiamine. Thiamin monophosphate + H2O <=> Thiamine + Orthophosphate (R02135, EC 3.1.3.100). Catalysed by ribosome biogenesis GTPase / thiamine phosphate phosphatase: rsgA (QJ852_17415).
2-trans,6-trans-Farnesal <=> Farnesoic acid. 2-trans,6-trans-Farnesal + NAD+ + H2O <=> Farnesoic acid + NADH + H+ (R08146, EC 1.2.1.3). Catalysed by aldehyde dehydrogenase (NAD+): QJ852_02565, QJ852_04170, QJ852_04855, QJ852_07745, QJ852_12365, QJ852_20640, QJ852_22450.
(S)-Malate <=> Glyoxylate. (S)-Malate + CoA <=> Acetyl-CoA + H2O + Glyoxylate (R00472, EC 2.3.3.9). Catalysed by malate synthase: QJ852_23095.
(S)-Allantoin <=> Allantoate. (S)-Allantoin + H2O <=> Allantoate (R02425, EC 3.5.2.5). Catalysed by allantoinase: QJ852_00230.
Maleic acid <=> Fumarate (R01087, EC 5.2.1.1). Catalysed by maleate isomerase: QJ852_00205.
Amylose <=> Starch (R02110, EC 2.4.1.18). Catalysed by 1,4-alpha-glucan branching enzyme: glgB (QJ852_10295).
Starch <=> Maltodextrin. Starch + n H2O <=> (n+1) Maltodextrin (R11261, EC 3.2.1.68). Catalysed by isoamylase: glgX (QJ852_10375).
L-Threonine <=> 2-Oxobutanoate. L-Threonine <=> 2-Oxobutanoate + Ammonia (R00996, EC 4.3.1.19). Catalysed by threonine dehydratase: ilvA (QJ852_03810), ilvA (QJ852_06880), QJ852_08315.
S-Adenosyl-L-homocysteine <=> S-Ribosyl-L-homocysteine. S-Adenosyl-L-homocysteine + H2O <=> S-Ribosyl-L-homocysteine + Adenine (R00194, EC 3.2.2.9). Catalysed by adenosylhomocysteine nucleosidase: QJ852_13770.
L-Serine <=> O-Acetyl-L-serine. L-Serine + Acetyl-CoA <=> O-Acetyl-L-serine + CoA (R00586, EC 2.3.1.30). Catalysed by serine O-acetyltransferase: QJ852_04485.
6-Amino-6-deoxyfutalosine <=> Futalosine. 6-Amino-6-deoxyfutalosine + H2O <=> Futalosine + Ammonia (R10695, EC 3.5.4.40). Catalysed by aminodeoxyfutalosine deaminase: QJ852_19550.
Ammonia <=> L-Glutamine. ATP + L-Glutamate + Ammonia <=> ADP + Orthophosphate + L-Glutamine (R00253, EC 6.3.1.2). Catalysed by glutamine synthetase: QJ852_11920, glnA (QJ852_12400), QJ852_17975, QJ852_26465, QJ852_26470.
Very-long-chain acyl-CoA <=> Very-long-chain alpha-carboxyacyl-CoA. ATP + Very-long-chain acyl-CoA + HCO3- <=> ADP + Orthophosphate + Very-long-chain alpha-carboxyacyl-CoA (R13256, EC 6.4.1.-). Catalysed by acetyl-CoA/propionyl-CoA/long-chain acyl-CoA carboxylase, biotin carboxylase, biotin carboxyl carrier protein: QJ852_02020; propionyl-CoA/long-chain acyl-CoA carboxylase carboxyl transferase subunit: QJ852_02030.
(2R)-3-Sulfolactate <=> 3-Sulfopyruvate. (2R)-3-Sulfolactate + NAD+ <=> 3-Sulfopyruvate + NADH + H+ (R07136, EC 1.1.1.37). Catalysed by malate dehydrogenase: QJ852_20375.
Propanoyl-CoA <=> Propenoyl-CoA. Propanoyl-CoA + Oxygen <=> Propenoyl-CoA + Hydrogen peroxide (R12356, EC 1.3.3.6). Catalysed by acyl-CoA oxidase: QJ852_24185.
3-Oxopropanoate <=> Acetyl-CoA. 3-Oxopropanoate + CoA + NAD+ <=> Acetyl-CoA + CO2 + NADH + H+ (R00705, EC 1.2.1.18, 1.2.1.27). Catalysed by malonate-semialdehyde dehydrogenase (acetylating) / methylmalonate-semialdehyde dehydrogenase: QJ852_25645.
3-Oxopropanoate <=> Acetyl-CoA. 3-Oxopropanoate + CoA + NADP+ <=> Acetyl-CoA + CO2 + NADPH + H+ (R00706, EC 1.2.1.18). Catalysed by malonate-semialdehyde dehydrogenase (acetylating) / methylmalonate-semialdehyde dehydrogenase: QJ852_25645.
O-Phospho-L-homoserine <=> L-Threonine. O-Phospho-L-homoserine + H2O <=> L-Threonine + Orthophosphate (R01466, EC 4.2.3.1). Catalysed by threonine synthase: QJ852_01740, thrC (QJ852_07500), QJ852_12735, thrC (QJ852_17190).
3-Dehydrosphinganine <=> Sphinganine. Sphinganine + NADP+ <=> 3-Dehydrosphinganine + NADPH + H+ (R02978, EC 1.1.1.102). Catalysed by 3-dehydrosphinganine reductase: QJ852_17740.
p-Cumate <=> cis-2,3-Dihydroxy-2,3-dihydro-p-cumate. p-Cumate + Oxygen + NADH + H+ <=> cis-2,3-Dihydroxy-2,3-dihydro-p-cumate + NAD+ (R05247, EC 1.14.12.25). Catalysed by p-cumate 2,3-dioxygenase subunit alpha: QJ852_02480; p-cumate 2,3-dioxygenase subunit beta: QJ852_02485.
2,3-Dihydroxy-p-cumate <=> 2-Hydroxy-3-carboxy-6-oxo-7-methylocta-2,4-dienoate. 2,3-Dihydroxy-p-cumate + Oxygen <=> 2-Hydroxy-3-carboxy-6-oxo-7-methylocta-2,4-dienoate (R05248, EC 1.13.11.-). Catalysed by 2,3-dihydroxy-p-cumate/2,3-dihydroxybenzoate 3,4-dioxygenase: QJ852_02490.
L-Serine <=> Pyruvate. L-Serine <=> Pyruvate + Ammonia (R00220, EC 4.3.1.17, 4.3.1.19). Catalysed by L-serine dehydratase: QJ852_11965; threonine dehydratase: ilvA, QJ852_08315.
3-Aminopropanal <=> beta-Alanine. 3-Aminopropanal + NAD+ + H2O <=> beta-Alanine + NADH + H+ (R00904, EC 1.2.1.3). Catalysed by aldehyde dehydrogenase (NAD+): QJ852_02565, QJ852_04170, QJ852_04855, QJ852_07745, QJ852_12365, QJ852_20640, QJ852_22450.
8-Amino-7-(carboxyamino)nonanoate <=> Dethiobiotin. 8-Amino-7-(carboxyamino)nonanoate + ATP <=> Dethiobiotin + ADP + Orthophosphate (R12934, EC 6.3.3.3). Catalysed by dethiobiotin synthetase: bioD.
L-Glutamate + L-Cysteine <=> gamma-L-Glutamyl-L-cysteine. ATP + L-Glutamate + L-Cysteine <=> ADP + Orthophosphate + gamma-L-Glutamyl-L-cysteine (R00894, EC 6.3.2.2). Catalysed by glutamate---cysteine ligase / carboxylate-amine ligase: QJ852_05975, QJ852_13150.
GDP-mannose <=> GDP-4-dehydro-6-deoxy-D-mannose. GDP-mannose <=> GDP-4-dehydro-6-deoxy-D-mannose + H2O (R00888, EC 4.2.1.47). Catalysed by GDPmannose 4,6-dehydratase: QJ852_08815, gmd (QJ852_08820).
1D-myo-Inositol 3-phosphate <=> myo-Inositol. 1D-myo-Inositol 3-phosphate + H2O <=> myo-Inositol + Orthophosphate (R01187, EC 3.1.3.25). Catalysed by myo-inositol-1(or 4)-monophosphatase: QJ852_15525.
1-Acyl-sn-glycerol 3-phosphate <=> Phosphatidate. Phosphatidate + CoA <=> 1-Acyl-sn-glycerol 3-phosphate + Acyl-CoA (R02241, EC 2.3.1.51). Catalysed by 1-acyl-sn-glycerol-3-phosphate acyltransferase: QJ852_02810, QJ852_12320, QJ852_14740, QJ852_16230.
1,2-Diacyl-sn-glycerol <=> Triacylglycerol. Triacylglycerol + CoA <=> 1,2-Diacyl-sn-glycerol + Acyl-CoA (R02251, EC 2.3.1.20). Catalysed by wax synthase / diacylglycerol O-acyltransferase: QJ852_05965, QJ852_15070, QJ852_18585.
2,5-Dioxopentanoate <=> 2-Oxoglutarate. 2,5-Dioxopentanoate + NADP+ + H2O <=> 2-Oxoglutarate + NADPH + H+ (R00264, EC 1.2.1.3). Catalysed by aldehyde dehydrogenase (NAD+): QJ852_02565, QJ852_04170, QJ852_04855, QJ852_07745, QJ852_12365, QJ852_20640, QJ852_22450.
Prephenate <=> 3-(4-Hydroxyphenyl)pyruvate. Prephenate + NAD+ <=> 3-(4-Hydroxyphenyl)pyruvate + CO2 + NADH + H+ (R01728, EC 1.3.1.12). Catalysed by prephenate dehydrogenase: QJ852_14750.
Benzyl alcohol <=> Benzaldehyde. Benzyl alcohol + NAD+ <=> Benzaldehyde + NADH + H+ (R01763, EC 1.1.1.90). Catalysed by aryl-alcohol dehydrogenase: QJ852_16485.
Phosphatidate <=> CDP-diacylglycerol. CTP + Phosphatidate <=> Diphosphate + CDP-diacylglycerol (R01799, EC 2.7.7.41). Catalysed by phosphatidate cytidylyltransferase: QJ852_10135.
L-Ornithine <=> D-Ornithine (R00672, EC 5.1.1.10). Catalysed by amino-acid racemase: QJ852_21820.
L-Arogenate <=> L-Phenylalanine. L-Arogenate <=> L-Phenylalanine + H2O + CO2 (R00691, EC 4.2.1.51). Catalysed by prephenate dehydratase: QJ852_25150.
L-Glutamate 5-semialdehyde <=> L-Glutamate. L-Glutamate 5-semialdehyde + NADP+ + H2O <=> L-Glutamate + NADPH + H+ (R13148, EC 1.2.1.88). Catalysed by 1-pyrroline-5-carboxylate dehydrogenase: pruA (QJ852_17915).
Sphingosine 1-phosphate <=> Ethanolamine phosphate. Sphingosine 1-phosphate <=> Ethanolamine phosphate + Hexadecenal (R06516, EC 4.1.2.27). Catalysed by sphinganine-1-phosphate aldolase: QJ852_07455, QJ852_26970.
Betaine aldehyde <=> Betaine. Betaine aldehyde + NAD+ + H2O <=> Betaine + NADH + 2 H+ (R02565, EC 1.2.1.8). Catalysed by betaine-aldehyde dehydrogenase: QJ852_03445, QJ852_12195, QJ852_22975.
Betaine aldehyde <=> Betaine. Betaine aldehyde + NADP+ + H2O <=> Betaine + NADPH + 2 H+ (R02566, EC 1.2.1.8). Catalysed by betaine-aldehyde dehydrogenase: QJ852_03445, QJ852_12195, QJ852_22975.
Nitrite <=> Ammonia. Ammonia + 3 NADP+ + 2 H2O <=> Nitrite + 3 NADPH + 3 H+ (R00789, EC 1.7.1.4). Catalysed by nitrite reductase [NAD(P)H] large subunit: QJ852_01460.
Starch <=> D-Glucose 1-phosphate. Starch + Orthophosphate <=> Amylose + D-Glucose 1-phosphate (R02111, EC 2.4.1.1). Catalysed by glycogen phosphorylase: glgP (QJ852_10335).
Hexadecanoic acid <=> Palmitoyl-CoA. ATP + Hexadecanoic acid + CoA <=> AMP + Palmitoyl-CoA + Diphosphate (R01280, EC 6.2.1.3). Catalysed by long-chain-fatty-acid---CoA ligase: QJ852_03455, QJ852_03945, QJ852_04040, QJ852_10850, QJ852_15610, QJ852_16270, QJ852_16785, QJ852_23475, QJ852_23855, QJ852_24870, QJ852_26545.
Ubiquinone + NADH + H+ => Ubiquinol + NAD+. Ubiquinone + NADH + H+ + 4 H+ <=> Ubiquinol + NAD+ + 4 H+ (R11945, EC 7.1.1.2). Catalysed by NADH-quinone oxidoreductase subunit A: QJ852_23705; NADH-quinone oxidoreductase subunit B: QJ852_23700; NADH-quinone oxidoreductase subunit C: QJ852_23695; NADH-quinone oxidoreductase subunit D: QJ852_23690; NADH-quinone oxidoreductase subunit E: nuoE (QJ852_23685); NADH-quinone oxidoreductase subunit F: nuoF (QJ852_23680); NADH-quinone oxidoreductase subunit G: QJ852_23675; NADH-quinone oxidoreductase subunit H: nuoH (QJ852_23670); NADH-quinone oxidoreductase subunit I: nuoI (QJ852_23665); NADH-quinone oxidoreductase subunit J: QJ852_23660; NADH-quinone oxidoreductase subunit K: nuoK (QJ852_23655); NADH-quinone oxidoreductase subunit L: nuoL (QJ852_23650); NADH-quinone oxidoreductase subunit M: QJ852_23645; NADH-quinone oxidoreductase subunit N: nuoN (QJ852_23640).
D-Ribose 5-phosphate <=> 5-Phospho-alpha-D-ribose 1-diphosphate. ATP + D-Ribose 5-phosphate <=> AMP + 5-Phospho-alpha-D-ribose 1-diphosphate (R01049, EC 2.7.6.1). Catalysed by ribose-phosphate pyrophosphokinase: QJ852_21420.
D-Ribose 5-phosphate + D-Glyceraldehyde 3-phosphate + L-Glutamine <=> Pyridoxal phosphate. D-Ribose 5-phosphate + D-Glyceraldehyde 3-phosphate + L-Glutamine <=> Pyridoxal phosphate + L-Glutamate + 3 H2O + Orthophosphate (R10089, EC 4.3.3.6). Catalysed by pyridoxal 5'-phosphate synthase pdxS subunit: pdxS (QJ852_12905); pyridoxal 5'-phosphate synthase pdxT subunit: pdxT (QJ852_12935).
2-Oxoadipate <=> Glutaryl-CoA. 2-Oxoadipate + CoA + NAD+ <=> Glutaryl-CoA + CO2 + NADH + H+ (R01933, EC 1.2.1.-). Catalysed by dihydrolipoyl dehydrogenase: lpdA.
Malonyl-[acyl-carrier protein] + Hexadecanoyl-[acp] <=> 3-Oxostearoyl-[acp]. Hexadecanoyl-[acp] + Malonyl-[acyl-carrier protein] <=> 3-Oxostearoyl-[acp] + Acyl-carrier protein + CO2 (R07762, EC 2.3.1.179). Catalysed by 3-oxoacyl-[acyl-carrier-protein] synthase II: QJ852_11335, QJ852_23380.
3-Oxostearoyl-[acp] <=> (3R)-3-Hydroxyoctadecanoyl-[acyl-carrier protein]. 3-Oxostearoyl-[acp] + NADPH + H+ <=> (3R)-3-Hydroxyoctadecanoyl-[acyl-carrier protein] + NADP+ (R07763, EC 1.1.1.100). Catalysed by 3-oxoacyl-[acyl-carrier protein] reductase: fabG, QJ852_04620, QJ852_07685, QJ852_11690, QJ852_13595, QJ852_13630, QJ852_15360, QJ852_15640, QJ852_18110, QJ852_19940, QJ852_21490, QJ852_21515, QJ852_24770, QJ852_26490.
Octanoic acid <=> [Lipoyl-carrier protein E2]-N6-octanoyl-L-lysine. ATP + Octanoic acid + Lipoyl-carrier protein E2 <=> [Lipoyl-carrier protein E2]-N6-octanoyl-L-lysine + AMP + Diphosphate (R12429, EC 6.3.1.20). Catalysed by lipoate---protein ligase: QJ852_02320.
Retinol <=> Retinal. Retinol + NAD+ <=> Retinal + NADH + H+ (R02124, EC 1.1.1.1). Catalysed by S-(hydroxymethyl)glutathione dehydrogenase / alcohol dehydrogenase: QJ852_04945, QJ852_23545; alcohol dehydrogenase, propanol-preferring: QJ852_04965, QJ852_04995.
CoA <=> Acyl-carrier protein. CoA + Apo-[acyl-carrier protein] <=> Adenosine 3',5'-bisphosphate + Acyl-carrier protein (R01625, EC 2.7.8.7). Catalysed by holo-[acyl-carrier protein] synthase: QJ852_20780.
Hexadecanoyl-[acp] <=> Hexadecenoyl-[acyl-carrier protein]. Hexadecanoyl-[acp] + 2 Reduced ferredoxin + Oxygen + 2 H+ <=> Hexadecenoyl-[acyl-carrier protein] + 2 Oxidized ferredoxin + 2 H2O (R08161, EC 1.14.19.2). Catalysed by acyl-[acyl-carrier protein] desaturase: QJ852_06935.
Acetoacetyl-CoA <=> Acetoacetate. Succinyl-CoA + Acetoacetate <=> Succinate + Acetoacetyl-CoA (R00410, EC 2.8.3.5). Catalysed by 3-oxoacid CoA-transferase subunit A: QJ852_26225; 3-oxoacid CoA-transferase subunit B: QJ852_26220.
Acetoacetyl-CoA <=> Acetoacetate. ATP + Acetoacetate + CoA <=> AMP + Diphosphate + Acetoacetyl-CoA (R01357, EC 6.2.1.16). Catalysed by acetoacetyl-CoA synthetase: QJ852_07885, QJ852_22115.
Acetoacetyl-CoA <=> (S)-3-Hydroxybutanoyl-CoA. (S)-3-Hydroxybutanoyl-CoA + NADP+ <=> Acetoacetyl-CoA + NADPH + H+ (R01976, EC 1.1.1.157). Catalysed by 3-hydroxybutyryl-CoA dehydrogenase: QJ852_03015, QJ852_16920.

The pathway described above: Metabolic pathways - Nocardioides sp. L-11A
KEGG pathway nocd01100
